One subsystem of AGORA2 Ureaplasma urealyticum serovar 13 str ATCC 33698, a genome-scale metabolic model of Ureaplasma urealyticum serovar 13 str ATCC 33698, version 2.01: 4 reactions.

1. L-leucine:NAD+ oxidoreductase(deaminating), EC 1.4.1.9
   H2O + L-leucine + NAD+ ⇌ 4-methyl-2-oxopentanoate + H+ + NADH + Ammonium  (cytosol)

2. 2-oxoisovalerate dehydrogenase (acylating; 4-methyl-2-oxopentaoate), EC 1.2.1.25
   4-methyl-2-oxopentanoate + CoA + NAD+ ⇌ CO2 + Isovaleryl-CoA + NADH  (cytosol)

3. ile-L[c]:nad[c]+ oxidoreductase(deaminating), EC 1.4.1.9
   H2O + L-isoleucine + NAD+ ⇌ 3-methyl-2-oxopentanoate + H+ + NADH + Ammonium  (cytosol)

4. 2-oxoisovalerate dehydrogenase (acylating; 3-methyl-2-oxopentanoate), EC 1.2.1.25
   3-methyl-2-oxopentanoate + CoA + NAD+ → 2-methylbutanoyl-CoA(4-) + CO2 + NADH  (cytosol)

Subsystem: Valine, leucine, and isoleucine metabolism